One subsystem of ectocyc_23_juillet_correct_with_REVERSE (sthiele/pyasp), a genome-scale metabolic model of an organism or community that the file does not name: 3 reactions.
The model file names no subsystems; reactions are grouped by the subsystem or pathway that their identifiers have in BiGG, VMH, KEGG or MetaCyc, so a group may be only a fragment of its pathway.

reaction | equation | compartment | EC | gene rule | PMID
RXN0-1134 | pyruvate: C3H3O3 + a [pyruvate dehydrogenase E2 protein] N6-(lipoyl)lysine: + H+: H -> a [pyruvate dehydrogenase E2 protein] N6-(S-acetyldihydrolipoyl)lysine: + CO2: CO2 | CCO-CYTOSOL | - | - | -
Dihydrolipoamide S-acetyltransferase | coenzyme A: C21H32N7O16P3S + a [pyruvate dehydrogenase E2 protein] N6-(S-acetyldihydrolipoyl)lysine: -> acetyl-CoA: C23H34N7O17P3S + a [pyruvate dehydrogenase E2 protein] N6-(dihydrolipoyl)lysine: | CCO-CYTOSOL | - | - | -
RXN0-1132 | a [pyruvate dehydrogenase E2 protein] N6-(dihydrolipoyl)lysine: + NAD+: C21H26N7O14P2 -> a [pyruvate dehydrogenase E2 protein] N6-(lipoyl)lysine: + NADH: C21H27N7O14P2 + H+: H | CCO-CYTOSOL | - | - | -

Subsystem: superpathway of acetyl-CoA biosynthesis